De Novo Triacylglycerol Biosynthesis TG(14:0/16:1(9Z)/18:1(9Z)) (SMP0085486, PW086505)

Organism: Caenorhabditis elegans
Category: Metabolic

Steps
1. NADH + Dihydroxyacetone phosphate + Hydrogen Ion => NAD + Glycerol 3-phosphate; catalysed by Glycerol-3-phosphate dehydrogenase [NAD(+)], cytoplasmic (gpdh-2)
2. Tetradecanoyl-CoA + Glycerol 3-phosphate => Coenzyme A + LPA(14:0/0:0); catalysed by Probable glycerol-3-phosphate acyltransferase, mitochondrial (acl-6)
3. Transport: LPA(14:0/0:0) [Mitochondrial Outer Membrane] => LPA(14:0/0:0) [Endoplasmic Reticulum Membrane]
4. LPA(14:0/0:0) + Palmitoleyl-CoA => Coenzyme A + PA(14:0/16:1(9Z)); catalysed by Putative 1-acyl-sn-glycerol-3-phosphate acyltransferase acl-1 (acl-1)
5. Water + PA(14:0/16:1(9Z)) => DG(14:0/16:1(9Z)/0:0) + Phosphate; catalysed by LiPIN (Mammalian lipodystrophy associated) homolog (lpin-1)
6. Oleoyl-CoA + DG(14:0/16:1(9Z)/0:0) => Coenzyme A + TG(14:0/16:1(9Z)/18:1(9Z)); catalysed by O-acyltransferase (mboa-2)

Linked pathways
Glycolysis via Dihydroxyacetone phosphate

Proteins
Probable glycerol-3-phosphate dehydrogenase 2 (gpdh-2, P34517); O-acyltransferase (mboa-2, Q9NCE1); LiPIN (Mammalian lipodystrophy associated) homolog (lpin-1, Q9XXT5); Putative 1-acyl-sn-glycerol-3-phosphate acyltransferase acl-1 (acl-1, Q93841); Probable glycerol-3-phosphate acyltransferase, mitochondrial (acl-6, Q22949)

Metabolites
Coenzyme A; DG(14:0/16:1(9Z)/0:0); Dihydroxyacetone phosphate; Glycerol 3-phosphate; Hydrogen Ion; LPA(14:0/0:0); NAD; NADH; Oleoyl-CoA; PA(14:0/16:1(9Z)); Palmitoleyl-CoA; Phosphate; TG(14:0/16:1(9Z)/18:1(9Z)); Tetradecanoyl-CoA; Water

Summary
A triglyceride (TG, triacylglycerol, TAG, or triacylglyceride) is an ester derived from glycerol and three fatty acids. Triglycerides are the main constituents of body fat in humans and other animals, as well as vegetable fat (Wikipedia). De novo biosynthesis of triglycerides is also known as the phosphatidic acid pathway. All membrane-localized enzymes are coloured dark green in the image. First, dihydroxyacetone phosphate (or glycerone phosphate) from glycolysis is used by the cytoplasmic enzyme glycerol-3-phosphate dehydrogenase [NAD(+)] to synthesize sn-glycerol 3-phosphate. Second, the mitochondrial outer membrane enzyme glycerol-3-phosphate acyltransferase esterifies an acyl-group to the sn-1 position of sn-glycerol 3-phosphate to form 1-acyl-sn-glycerol 3-phosphate (lysophosphatidic acid or LPA). The next three steps are localized to the endoplasmic reticulum membrane. The enzyme 1-acyl-sn-glycerol-3-phosphate acyltransferase converts LPA into phosphatidic acid (1,2-diacyl-sn-glycerol 3-phosphate) by esterifying an acyl-group to the sn-2 position of the glycerol backbone. Next, phosphatidate phosphatase catalyzes the conversion of phosphatidic acid into diacylglycerol. Last, the enzyme diacylglycerol O-acyltransferase synthesizes triacylglycerol from diacylglycerol and a fatty acyl-CoA.